# Cardiolipin Biosynthesis CL(14:0/16:0/16:1(9Z)/26:0) (PW009005)

Organism: Saccharomyces cerevisiae S288C
Source: YMDB

## Metabolites
Coenzyme A; Glycerol 3-phosphate; Pyrophosphate; LPA(16:0/0:0); Cytidine triphosphate; Palmityl-CoA; Dihydroxyacetone phosphate; Cytidine monophosphate; NADPH; NADP; hexadec-2-enoyl-CoA; palmitoyl-CoA; hydron; water; phosphate; PA(16:0/16:1(9Z)); CL(14:0/16:0/16:1(9Z)/26:0); 1-MLCL(0:0/14:0/16:0/16:1(9Z)); 2-MLCL(14:0/16:0/16:1(9Z)/0:0); CDP-DG(14:0/16:0); CDP-DG(16:1(9Z)/26:0); PA(14:0/16:0); PGP(14:0/16:0); PG(14:0/16:0); Glycerone phosphate